Puniya2021 - Naive CD4+ T cell metabolic model (tkn-tub/bioelectrodynamics): Reactions with no subsystem
Organism: Homo sapiens
2 reactions.

1. phosphoribosylaminoimidazole carboxylase / phosphoribosylaminoimidazolesuccinocarboxamide synthase
   5-Amino-1-(5-Phospho-D-Ribosyl)Imidazole + L-Aspartate + ATP + CO2 <-> (S)-2-[5-Amino-1-(5-Phospho-D-Ribosyl)Imidazole-4-Carboxamido]Succinate + ADP + 3 H+ + Orthophosphate  (cytoplasm)

2. Biomass Reaction
   0.39656 L-Alanine + 0.011499 Lysophosphatidic Acid + 0.048664 AMP + 0.32572 L-Arginine + 0.21541 L-Asparagine + 0.28276 L-Aspartate + 25.1735 ATP + 0.020931 Cholesterol + 0.042373 Cytidine 5'-Monophosphate + 0.12715 L-Cysteine + 0.0036682 Diglyceride + 0.021495 Deoxyadenosine Monophosphate + 0.014937 Deoxycytidylic Acid + 0.014937 Dgmp + 0.021495 Deoxythymidine-5'-Phosphate + 0.52803 D-Glucose 6-Phosphate + 0.28044 L-Glutamine + 0.42443 L-Glutamate + 0.36695 Glycine + 0.043711 Guanosine-5'-Monophosphate + 25.1735 H2O + 0.0048508 Hexadecanoate (N-C16:0) + 0.0012223 Hexadecenoate (N-C16:1) + 0.15386 L-Histidine + 0.25953 L-Isoleucine + 0.58061 L-Leucine + 0.35185 L-Lysine + 0.12657 L-Methionine + 0.0047367 Octadecanoate (N-C18:0) + 0.0038531 Octadecenoate (N-C18:1) + 0.0037417 1-Phosphatidyl-1D-Myo-Inositol + 0.031527 Phosphatidylcholine + 0.021107 Phosphatidylethanolamine + 0.008918 Phosphatidylglycerol + 0.21425 L-Phenylalanine + 0.34663 L-Proline + 0.0010247 Phosphatidylserine + 0.47668 L-Serine + 0.0070497 Sphingomyelin + 0.0027424 Triglyceride + 0.30366 L-Threonine + 0.069674 L-Tryptophan + 0.0013616 Tetradecanoic Acid + 0.15619 L-Tyrosine + 0.046025 Uridine-5'-Monophosphate + 0.34721 L-Valine -> 25.1735 ADP + 25.1735 H+ + 25.1735 Orthophosphate  (cytoplasm)